# Cardiolipin Biosynthesis CL(14:0/a-17:0/22:0/i-22:0) (PW204480)

Organism: Homo sapiens
Category: Metabolic

## Description
Cardiolipin (CL) is an important component of the inner mitochondrial membrane where it constitutes about 20% of the total lipid composition. It is essential for the optimal function of numerous enzymes that are involved in mitochondrial energy metabolism (Wikipedia). Cardiolipin biosynthesis occurs mainly in the mitochondria, but there also exists an alternative synthesis route for CDP-diacylglycerol that takes place in the endoplasmic reticulum. This second route may supplement this pathway. All membrane-localized enzymes are coloured dark green in the image. First, dihydroxyacetone phosphate (or glycerone phosphate) from glycolysis is used by the cytosolic enzyme glycerol-3-phosphate dehydrogenase [NAD(+)] to synthesize sn-glycerol 3-phosphate. Second, the mitochondrial outer membrane enzyme glycerol-3-phosphate acyltransferase esterifies an acyl-group to the sn-1 position of sn-glycerol 3-phosphate to form 1-acyl-sn-glycerol 3-phosphate (lysophosphatidic acid or LPA). Third, the enzyme 1-acyl-sn-glycerol-3-phosphate acyltransferase converts LPA into phosphatidic acid (PA or 1,2-diacyl-sn-glycerol 3-phosphate) by esterifying an acyl-group to the sn-2 position of the glycerol backbone. PA is then transferred to the inner mitochondrial membrane to continue cardiolipin synthesis. Fourth, magnesium-dependent phosphatidate cytidylyltransferase catalyzes the conversion of PA into CDP-diacylglycerol. Fifth, CDP-diacylglycerol--glycerol-3-phosphate 3-phosphatidyltransferase synthesizes phosphatidylglycerophosphate (PGP). Sixth, phosphatidylglycerophosphatase and protein-tyrosine phosphatase dephosphorylates PGP to form phosphatidylglycerol (PG). Last, cardiolipin synthase catalyzes the synthesis of cardiolipin by transferring a phosphatidyl group from a second CDP-diacylglycerol to PG. It requires a divalent metal cation cofactor.

## References
PMID 16678169, PMID 21173190, PMID 22409430, PMID 18238778, PMID 16460752